One subsystem of KBase model GCF_000819445.1, a genome-scale metabolic model of Corynebacterium humireducens NBRC 106098 = DSM 45392: 11 reactions and 11 genes.
The model file names no subsystems; reactions are grouped by the subsystem or pathway that their identifiers have in BiGG, VMH, KEGG or MetaCyc, so a group may be only a fragment of its pathway.

1. ATP:D-ribose 5-phosphotransferase, EC 2.7.1.15
   ATP + D-Ribose ⇌ ADP + H+ + ribose-5-phosphate  (cytosol)
   Genes: B842_RS09855

2. D-ribose-5-phosphate aldose-ketose-isomerase, EC 5.3.1.6
   ribose-5-phosphate ⇌ D-Ribulose5-phosphate  (cytosol)
   Genes: B842_RS10425

3. D-Ribulose-5-phosphate 3-epimerase, EC 5.1.3.1
   D-Ribulose5-phosphate ⇌ D-Xylulose5-phosphate  (cytosol)
   Genes: B842_RS07195

4. Sedoheptulose-7-phosphate:D-glyceraldehyde-3-phosphate glycolaldehyde transferase, EC 2.2.1.1
   Glyceraldehyde3-phosphate + Sedoheptulose7-phosphate ⇌ ribose-5-phosphate + D-Xylulose5-phosphate  (cytosol)
   Genes: B842_RS07095

5. ATP:D-ribose-5-phosphate diphosphotransferase, EC 2.7.6.1
   ATP + ribose-5-phosphate ⇌ AMP + H+ + PRPP  (cytosol)
   Genes: B842_RS04290

6. 2-deoxy-D-ribose-5-phosphate acetaldehyde-lyase (D-glyceraldehyde-3-phosphate-forming), EC 4.1.2.4
   deoxyribose-5-phosphate ⇌ Acetaldehyde + Glyceraldehyde3-phosphate  (cytosol)
   Genes: B842_RS08490 and B842_RS13045

7. sedoheptulose-7-phosphate:D-glyceraldehyde-3-phosphate glyceronetransferase, EC 2.2.1.2
   Glyceraldehyde3-phosphate + Sedoheptulose7-phosphate ⇌ D-fructose-6-phosphate + D-Erythrose4-phosphate  (cytosol)
   Genes: B842_RS07100

8. Deoxyribokinase, EC 2.7.1.15
   ADP + H+ + deoxyribose-5-phosphate ⇌ ATP + Thyminose  (cytosol)
   Genes: B842_RS09855

9. beta-D-Glucose-6-phosphate:NADP+ 1-oxoreductase, EC 1.1.1.49
   NADP + beta-D-Glucose 6-phosphate ⇌ NADPH + H+ + 6-phospho-D-glucono-1-5-lactone  (cytosol)
   Genes: B842_RS07105

10. 6-Phospho-D-glucono-1,5-lactone lactonohydrolase, EC 3.1.1.31
   H2O + 6-phospho-D-glucono-1-5-lactone → H+ + 6-Phospho-D-gluconate  (cytosol)
   Genes: B842_RS07115

11. 6-Phospho-D-gluconate:NADP+ 2-oxidoreductase (decarboxylating), EC 1.1.1.351, 1.1.1.44
   NADP + 6-Phospho-D-gluconate → NADPH + CO2 + D-Ribulose5-phosphate  (cytosol)
   Genes: B842_RS06630

Subsystem: Pentose phosphate pathway